Isoquinoline alkaloid biosynthesis in Xanthomonas oryzae pv. oryzae (strain PXO99A)
Subsystem of Path2Models BMID000000140806, a genome-scale metabolic model of Xanthomonas oryzae pv. oryzae (strain PXO99A). It holds 2 reactions and 2 genes.
The model assigns no subsystems; reactions are grouped by the KEGG pathway of their KEGG reaction, so a group may be only a fragment of its pathway. Arrows are two-way because the pipeline did not curate directions.

1. L-tyrosine:2-oxoglutarate aminotransferase, EC 2.6.1.1, 2.6.1.5, 2.6.1.57, 2.6.1.9
   2-oxoglutarate + L-tyrosine zwitterion <=> 3-(4-hydroxyphenyl)pyruvate + L-glutamate  (intracellular)
   Genes: PXO_00834 or PXO_03468

2. L-Tyrosine:oxygen oxidoreductase (deaminating), EC 1.4.3.2
   H(+) + H2O + dioxygen + L-tyrosine zwitterion <=> H(+) + NH4(+) + 3-(4-hydroxyphenyl)pyruvate + hydrogen peroxide  (intracellular)
   Genes: PXO_00834 or PXO_03468